Cardiolipin Biosynthesis CL(i-12:0/i-22:0/a-17:0/a-13:0) (SMP0054349, PW055257)

Organism: Homo sapiens
Category: Disease

Description
Cardiolipin (CL) is an important component of the inner mitochondrial membrane where it constitutes about 20% of the total lipid composition. It is essential for the optimal function of numerous enzymes that are involved in mitochondrial energy metabolism. (Wikipedia) Cardiolipin biosynthesis occurs mainly in the mitochondria, but there also exists an alternative synthesis route for CDP-diacylglycerol that takes place in the endoplasmic reticulum. This second route may supplement this pathway. All membrane-localized enzymes are coloured dark green in the image. First, dihydroxyacetone phosphate (or glycerone phosphate) from glycolysis is used by the cytosolic enzyme glycerol-3-phosphate dehydrogenase [NAD(+)] to synthesize sn-glycerol 3-phosphate. Second, the mitochondrial outer membrane enzyme glycerol-3-phosphate acyltransferase esterifies an acyl-group to the sn-1 position of sn-glycerol 3-phosphate to form 1-acyl-sn-glycerol 3-phosphate (lysophosphatidic acid or LPA). Third, the enzyme 1-acyl-sn-glycerol-3-phosphate acyltransferase converts LPA into phosphatidic acid (PA or 1,2-diacyl-sn-glycerol 3-phosphate) by esterifying an acyl-group to the sn-2 position of the glycerol backbone. PA is then transferred to the inner mitochondrial membrane to continue cardiolipin synthesis. Fourth, magnesium-dependent phosphatidate cytidylyltransferase catalyzes the conversion of PA into CDP-diacylglycerol. Fifth, CDP-diacylglycerol--glycerol-3-phosphate 3-phosphatidyltransferase synthesizes phosphatidylglycerophosphate (PGP). Sixth, phosphatidylglycerophosphatase and protein-tyrosine phosphatase dephosphorylates PGP to form phosphatidylglycerol (PG). Last, cardiolipin synthase catalyzes the synthesis of cardiolipin by transferring a phosphatidyl group from a second CDP-diacylglycerol to PG. It requires a divalent metal cation cofactor. Newly synthesized cardiolipins undergo remodeling, a process carried out by the enzyme tafazzin. A mutated tafazzin gene disrupts this post-synthetic remodeling and causes Barth syndrome (BTHS), an X-linked human disease (PMID: 16973164). BTHS patients seem to lack acyl specificity and consequently, many potential cardiolipin species can exist (PMID: 16226238).

Reactions
1. NADH + Dihydroxyacetone phosphate + Hydrogen Ion => NAD + Glycerol 3-phosphate; catalyst: Glycerol-3-phosphate dehydrogenase [NAD(+)], cytoplasmic (GPD1)
2. Isododecanoyl-CoA + Glycerol 3-phosphate => Coenzyme A + LPA(i-12:0/0:0); catalyst: Glycerol-3-phosphate acyltransferase 1, mitochondrial (GPAM)
3. LPA(i-12:0/0:0) + Isodocosanoyl-CoA => Coenzyme A + PA(i-12:0/i-22:0); catalyst: 1-acyl-sn-glycerol-3-phosphate acyltransferase epsilon (AGPAT5)
4. PA(i-12:0/i-22:0) + Cytidine triphosphate => CDP-DG(i-12:0/i-22:0) + Pyrophosphate; catalyst: Phosphatidate cytidylyltransferase 2 (CDS2); EC 2.7.7.41
5. CDP-DG(i-12:0/i-22:0) + Glycerol 3-phosphate => Cytidine monophosphate + PGP(i-12:0/i-22:0); catalyst: CDP-diacylglycerol--glycerol-3-phosphate 3-phosphatidyltransferase, mitochondrial (PGS1); EC 2.7.8.5
6. Water + PGP(i-12:0/i-22:0) => PG(i-12:0/i-22:0) + Phosphate; catalyst: Phosphatidylglycerophosphatase and protein-tyrosine phosphatase 1 (PTPMT1)
7. PG(i-12:0/i-22:0) + CDP-DG(a-17:0/a-13:0) => Cytidine monophosphate + CL(i-12:0/i-22:0/a-17:0/a-13:0); catalyst: Cardiolipin synthase (CRLS1)

Linked pathways
Glycolysis via Dihydroxyacetone phosphate

Proteins
Phosphatidate cytidylyltransferase 2 (CDS2, O95674); Cardiolipin synthase (CRLS1, Q9UJA2); CDP-diacylglycerol--glycerol-3-phosphate 3-phosphatidyltransferase, mitochondrial (PGS1, Q32NB8); Glycerol-3-phosphate acyltransferase 1, mitochondrial (GPAM, Q9HCL2); Glycerol-3-phosphate dehydrogenase [NAD(+)], cytoplasmic (GPD1, P21695); Phosphatidylglycerophosphatase and protein-tyrosine phosphatase 1 (PTPMT1, Q8WUK0); 1-acyl-sn-glycerol-3-phosphate acyltransferase epsilon (AGPAT5, Q9NUQ2)

Metabolites
CDP-DG(a-17:0/a-13:0); CDP-DG(i-12:0/i-22:0); CL(i-12:0/i-22:0/a-17:0/a-13:0); Coenzyme A; Cytidine monophosphate; Cytidine triphosphate; Dihydroxyacetone phosphate; Glycerol 3-phosphate; Hydrogen Ion; Isodocosanoyl-CoA; Isododecanoyl-CoA; LPA(i-12:0/0:0); NAD; NADH; PA(i-12:0/i-22:0); PG(i-12:0/i-22:0); PGP(i-12:0/i-22:0); Phosphate; Pyrophosphate; Water

References
PMID 16678169, PMID 21173190, PMID 22409430, PMID 18238778, PMID 16460752, PMID 24549054, PMID 7772607, PMID 14702039, PMID 17974005